Blood group biosynthesis in Homo sapiens
Subsystem of blankName (saracardoso/Metabolic_Models), a genome-scale metabolic model of Homo sapiens. It holds 49 reactions and 16 genes.

1. MAR08275, EC 2.4.1.206
   LacCer pool + UDP-N-acetylglucosamine => H+ + lc3Cer + UDP  (Golgi apparatus)
   Genes: B3GNT5

2. MAR08276, EC 2.4.1.-
   lc3Cer + UDP-galactose => H+ + lc4Cer + UDP  (Golgi apparatus)
   Genes: B3GALT5

3. MAR08262, EC 2.4.1.69
   GDP-L-fucose + lc4Cer => GDP + H+ + type I H glycolipid  (Golgi apparatus)
   Genes: FUT1 or FUT2 Closed in the default model.

4. MAR08263
   type I H glycolipid + UDP-N-acetyl-D-galactosamine => H+ + type I A glycolipid + UDP  (Golgi apparatus)
   Genes: ABO Closed in the default model.

5. MAR08264, EC 2.4.1.65
   GDP-L-fucose + type I A glycolipid => fucacgalfucgalacglcgalgluside heparan sulfate + GDP + H+  (Golgi apparatus)
   Genes: FUT5 or FUT6 or FUT3 Closed in the default model.

6. MAR08267, EC 2.4.1.40
   type I H glycolipid + UDP-galactose => H+ + type I B glycolipid + UDP  (Golgi apparatus)
   Genes: ABO Closed in the default model.

7. MAR08268, EC 2.4.1.65
   GDP-L-fucose + type I B glycolipid => fucgalfucgalacglcgalgluside heparan sulfate + GDP + H+  (Golgi apparatus)
   Genes: FUT5 or FUT6 or FUT3 Closed in the default model.

8. MAR08271, EC 2.4.1.65
   GDP-L-fucose + type I H glycolipid => GDP + glycolipid + H+  (Golgi apparatus)
   Genes: FUT5 or FUT6 or FUT3 Closed in the default model.

9. Fucosyltransferase 3 (Galactoside 3 (4)-L-Fucosyltransferase, Lewis Blood Group Included) 1 (MAR01118), EC 2.4.1.65
   GDP-L-fucose + type I H glycolipid => GDP + H+ + Leb Glycolipid  (Golgi apparatus)
   Genes: FUT3
   Evidence: PMID 12424536, 12493760, 1977660 Closed in the default model.

10. MAR08318, EC 2.4.99.6
   CMP-N-acetylneuraminate + lc4Cer => acngalacglcgalgluside heparan sulfate + CMP + H+  (Golgi apparatus)
   Genes: ST3GAL4 or ST3GAL3

11. MAR08319
   acngalacglcgalgluside heparan sulfate + GDP-L-fucose => GDP + H+ + IV3Neu5Ac,III4Fuc-Lc4Cer  (Golgi apparatus)
   Genes: FUT3

12. MAR08277, EC 2.4.1.-
   lc3Cer + UDP-galactose => H+ + lactoneotetraosylceramide + UDP  (Golgi apparatus)
   Genes: B3GNT3

13. MAR08278, EC 2.4.1.-
   lactoneotetraosylceramide + UDP-N-acetylglucosamine => H+ + nLc5Cer + UDP  (Golgi apparatus)
   Genes: B3GNT2

14. MAR08279, EC 2.4.1.-
   nLc5Cer [Golgi apparatus] + UDP-galactose [Golgi apparatus] => H+ [Golgi apparatus] + nLc6Cer [cytosol] + UDP [Golgi apparatus]
   Genes: B3GNT3 Closed in the default model.

15. UDP-GlcNac:Betagal Beta-1, 3-N-Acetylglucosaminyltransferase 3, Golgi Apparatus (MAR00081)
   nLc5Cer + UDP-galactose => H+ + nLc6Cer + UDP  (Golgi apparatus)
   Genes: B3GNT3
   Evidence: PMID 10072769

16. MAR08291, EC 2.4.1.69
   GDP-L-fucose + nLc6Cer => GDP + H+ + VI2Fuc-nLc6  (Golgi apparatus)
   Genes: FUT1 or FUT2 Closed in the default model.

17. MAR08292, EC 2.4.1.40
   UDP-N-acetyl-D-galactosamine + VI2Fuc-nLc6 => acgalfucgalacglcgal14acglcgalgluside heparan sulfate + H+ + UDP  (Golgi apparatus)
   Genes: ABO Closed in the default model.

18. MAR08293, EC 2.4.1.-
   acgalfucgalacglcgal14acglcgalgluside heparan sulfate + UDP-galactose => galacgalfucgalacglcgal14acglcgalgluside heparan sulfate + H+ + UDP  (Golgi apparatus)
   Genes: B3GNT3 Closed in the default model.

19. MAR08294, EC 2.4.1.69
   galacgalfucgalacglcgal14acglcgalgluside heparan sulfate + GDP-L-fucose => fucgalacgalfucgalacglcgal14acglcgalgluside heparan sulfate + GDP + H+  (Golgi apparatus)
   Genes: FUT1 or FUT2 Closed in the default model.

20. MAR08295, EC 2.4.1.40
   fucgalacgalfucgalacglcgal14acglcgalgluside heparan sulfate + UDP-N-acetyl-D-galactosamine => H+ + type IIIAb + UDP  (Golgi apparatus)
   Genes: ABO Closed in the default model.

21. MAR08298, EC 2.4.1.40
   UDP-galactose + VI2Fuc-nLc6 => galfucgalacglcgal14acglcgalgluside heparan sulfate + H+ + UDP  (Golgi apparatus)
   Genes: ABO Closed in the default model.

22. MAR08330, EC 2.4.1.-
   GDP-L-fucose + VI2Fuc-nLc6 => fucfucgalacglcgal14acglcgalgluside heparan sulfate + GDP + H+  (Golgi apparatus)
   Genes: FUT9 Closed in the default model.

23. MAR08331, EC 2.4.1.-
   fucfucgalacglcgal14acglcgalgluside heparan sulfate + GDP-L-fucose => fucfucfucgalacglcgal14acglcgalgluside heparan sulfate + GDP + H+  (Golgi apparatus)
   Genes: FUT9 Closed in the default model.

24. MAR08305
   nLc6Cer + UDP-N-acetylglucosamine => H+ + nLc7Cer + UDP  (Golgi apparatus)
   Genes: B3GNT2

25. MAR08306, EC 2.4.1.-
   nLc7Cer + UDP-galactose => H+ + nLc8Cer + UDP  (Golgi apparatus)
   Genes: B3GNT3

26. MAR08307, EC 2.4.1.-
   GDP-L-fucose + nLc8Cer => fucgalacglc13galacglcgal14acglcgalgluside heparan sulfate + GDP + H+  (Golgi apparatus)
   Genes: FUT9

27. MAR08308, EC 2.4.1.-
   fucgalacglc13galacglcgal14acglcgalgluside heparan sulfate + GDP-L-fucose => fucfucgalacglc13galacglcgal14acglcgalgluside heparan sulfate + GDP + H+  (Golgi apparatus)
   Genes: FUT9

28. MAR08309, EC 2.4.1.-
   fucfucgalacglc13galacglcgal14acglcgalgluside heparan sulfate + GDP-L-fucose => fucfucfucgalacglc13galacglcgal14acglcgalgluside heparan sulfate + GDP + H+  (Golgi apparatus)
   Genes: FUT9

29. MAR08316, EC 2.4.1.150
   nLc6Cer + UDP-N-acetylglucosamine => G00077 + H+ + UDP  (Golgi apparatus)
   Genes: GCNT2

30. MAR08317, EC 2.4.1.-
   G00077 [Golgi apparatus] + UDP-galactose [Golgi apparatus] => H+ [cytosol] + iso-nLc8Cer [cytosol] + UDP [Golgi apparatus]
   Genes: B3GNT3

31. UDP-GlcNac:Betagal Beta-1, 3-N-Acetylglucosaminyltransferase 3, Golgi Apparatus (MAR00082)
   G00077 + UDP-galactose => H+ + UDP + I-Antigen  (Golgi apparatus)
   Genes: B3GNT3
   Evidence: PMID 10072769 Closed in the default model.

32. Galactoside 2-Alpha-L-Fucosyltransferase 1 (MAR01083), EC 2.4.1.69
   2 GDP-L-fucose + I-Antigen => fucfucgalacglcgalacglcgal14acglcgalgluside heparan sulfate + 2 GDP + 2 H+  (Golgi apparatus)
   Genes: FUT1
   Evidence: PMID 2118655 Closed in the default model.

33. MAR08302, EC 2.4.1.40
   fucfucgalacglcgalacglcgal14acglcgalgluside heparan sulfate + 2 UDP-galactose => galgalfucfucgalacglcgalacglcgal14acglcgalgluside heparan sulfate + 2 H+ + 2 UDP  (Golgi apparatus)
   Genes: ABO Closed in the default model.

34. MAR08332, EC 2.4.1.-
   GDP-L-fucose + nLc6Cer => GDP + H+ + V3Fuc-nLc6Cer  (Golgi apparatus)
   Genes: FUT9 Closed in the default model.

35. MAR08333, EC 2.4.1.-
   GDP-L-fucose + V3Fuc-nLc6Cer => fucfuc132galacglcgal14acglcgalgluside heparan sulfate + GDP + H+  (Golgi apparatus)
   Genes: FUT9 Closed in the default model.

36. MAR08334, EC 2.4.1.-
   GDP-L-fucose + nLc6Cer => GDP + H+ + III3Fuc-nLc6Cer  (Golgi apparatus)
   Genes: FUT9 Closed in the default model.

37. MAR08337, EC 2.4.99.10
   CMP-N-acetylneuraminate + nLc6Cer => CMP + H+ + VI3NeuAc-nLc6Cer  (Golgi apparatus)
   Genes: ST3GAL6 Closed in the default model.

38. MAR08280, EC 2.4.1.69
   GDP-L-fucose + lactoneotetraosylceramide => GDP + H+ + type II H glycolipid  (Golgi apparatus)
   Genes: FUT1 or FUT2 Closed in the default model.

39. MAR08281, EC 2.4.1.40
   type II H glycolipid + UDP-galactose => galfuc12gal14acglcgalgluside heparan sulfate + H+ + UDP  (Golgi apparatus)
   Genes: ABO Closed in the default model.

40. MAR08284, EC 2.4.1.40
   type II H glycolipid + UDP-N-acetyl-D-galactosamine => acgalfuc12gal14acglcgalgluside heparan sulfate + H+ + UDP  (Golgi apparatus)
   Genes: ABO Closed in the default model.

41. MAR08285, EC 2.4.1.-
   acgalfuc12gal14acglcgalgluside heparan sulfate + UDP-galactose => galacgalfuc12gal14acglcgalgluside heparan sulfate + H+ + UDP  (Golgi apparatus)
   Genes: B3GNT3 Closed in the default model.

42. MAR08286, EC 2.4.1.69
   galacgalfuc12gal14acglcgalgluside heparan sulfate + GDP-L-fucose => GDP + H+ + type III H glycolipid  (Golgi apparatus)
   Genes: FUT1 or FUT2 Closed in the default model.

43. MAR08288, EC 2.4.1.40
   type III H glycolipid + UDP-N-acetyl-D-galactosamine => H+ + type III A glycolipid + UDP  (Golgi apparatus)
   Genes: ABO Closed in the default model.

44. MAR08287, EC 2.4.1.-
   GDP-L-fucose + type II H glycolipid => GDP + glycolipid + H+  (Golgi apparatus)
   Genes: FUT9 Closed in the default model.

45. Alpha- (1, 3)-Fucosyltransferase (MAR01141), EC 2.4.1.152
   GDP-L-fucose + type II H glycolipid => GDP + H+ + Ley Glycolipid  (Golgi apparatus)
   Genes: FUT9
   Evidence: PMID 10386598 Closed in the default model.

46. MAR08322, EC 2.4.1.-
   GDP-L-fucose + lactoneotetraosylceramide => GDP + H+ + lacto-N-fucopentaosyl-III-ceramide  (Golgi apparatus)
   Genes: FUT9 Closed in the default model.

47. MAR08325, EC 2.4.99.10
   CMP-N-acetylneuraminate + lactoneotetraosylceramide => CMP + H+ + sialyl-3-paragloboside  (Golgi apparatus)
   Genes: ST3GAL6 Closed in the default model.

48. MAR08326, EC 2.4.1.-
   GDP-L-fucose + sialyl-3-paragloboside => GDP + H+ + IV3NeuAc,III3Fuc-nLc4Cer  (Golgi apparatus)
   Genes: FUT9 Closed in the default model.

49. MAR08327, EC 2.4.99.-
   CMP-N-acetylneuraminate + sialyl-3-paragloboside => 3,8-LD1 + CMP + H+  (Golgi apparatus)
   Genes: ST8SIA5 Closed in the default model.

Genes: FUT1, FUT2, ABO, FUT5, FUT6, FUT3, B3GNT5, B3GALT5, B3GNT3, B3GNT2, FUT9, GCNT2, ST3GAL4, ST3GAL3, ST3GAL6, ST8SIA5